Transport, Outer Membrane Porin in Escherichia coli str. K-12 substr. MG1655 (part 1 of 2)
Subsystem of succinateanerobicNO3 (SBRG/MetPath), a genome-scale metabolic model of Escherichia coli str. K-12 substr. MG1655. It holds 270 reactions and 7 genes.

1. (R)-Propane-1,2-diol transport via diffusion (extracellular to periplasm)
   (R)-Propane-1,2-diol [extracellular space] <-> (R)-Propane-1,2-diol [periplasm]
   Genes: phoE [b0241] or ompF [b0929] or ompN [b1377] or ompC [b2215]

2. (S)-Propane-1,2-diol transport via diffusion (extracellular to periplasm)
   (S)-Propane-1,2-diol [extracellular space] <-> (S)-Propane-1,2-diol [periplasm]
   Genes: phoE [b0241] or ompF [b0929] or ompN [b1377] or ompC [b2215]

3. 23cAMP transport via diffusion (extracellular to periplasm)
   2',3'-Cyclic AMP [extracellular space] <-> 2',3'-Cyclic AMP [periplasm]
   Genes: phoE [b0241] or ompF [b0929] or ompN [b1377] or ompC [b2215]

4. 23cCMP transport via diffusion (extracellular to periplasm)
   2',3'-Cyclic CMP [extracellular space] <-> 2',3'-Cyclic CMP [periplasm]
   Genes: phoE [b0241] or ompF [b0929] or ompN [b1377] or ompC [b2215]

5. 23cGMP transport via diffusion (extracellular to periplasm)
   2',3'-Cyclic GMP [extracellular space] <-> 2',3'-Cyclic GMP [periplasm]
   Genes: phoE [b0241] or ompF [b0929] or ompN [b1377] or ompC [b2215]

6. 23cUMP transport via diffusion (extracellular to periplasm)
   2',3'-Cyclic UMP [extracellular space] <-> 2',3'-Cyclic UMP [periplasm]
   Genes: phoE [b0241] or ompF [b0929] or ompN [b1377] or ompC [b2215]

7. 2,3-diaminopropionate transport via diffusion
   2,3-diaminopropionate [extracellular space] <-> 2,3-diaminopropionate [periplasm]
   Genes: phoE [b0241] or ompF [b0929] or ompN [b1377] or ompC [b2215]

8. Meso-2,6-Diaminoheptanedioate transport via diffusion (extracellular to periplasm)
   Meso-2,6-Diaminoheptanedioate [extracellular space] <-> Meso-2,6-Diaminoheptanedioate [periplasm]
   Genes: phoE [b0241] or ompF [b0929] or ompN [b1377] or ompC [b2215]

9. Dihydroxyphenylacetaldehyde transport via diffusion (extracellular to periplasm)
   3,4-Dihydroxyphenylacetaldehyde [extracellular space] <-> 3,4-Dihydroxyphenylacetaldehyde [periplasm]
   Genes: phoE [b0241] or ompF [b0929] or ompN [b1377] or ompC [b2215]

10. 3AMP transport via diffusion (extracellular to periplasm)
   3'-AMP [extracellular space] <-> 3'-AMP [periplasm]
   Genes: phoE [b0241] or ompF [b0929] or ompN [b1377] or ompC [b2215]

11. 3CMP transport via diffusion (extracellular to periplasm)
   3'-cmp [extracellular space] <-> 3'-cmp [periplasm]
   Genes: phoE [b0241] or ompF [b0929] or ompN [b1377] or ompC [b2215]

12. 3GMP transport via diffusion (extracellular to periplasm)
   3'-GMP [extracellular space] <-> 3'-GMP [periplasm]
   Genes: ompF [b0929] or ompN [b1377] or ompC [b2215] or phoE [b0241]

13. 3-hydroxypropionate transport via diffusion (extracellular to periplasm)
   3-Hydroxypropanoate [extracellular space] <-> 3-Hydroxypropanoate [periplasm]
   Genes: ompN [b1377] or ompF [b0929] or ompC [b2215] or phoE [b0241]

14. LalaDgluMdap (tripeptide) transport via diffusion (extracellular to periplasm)
   L-alanine-D-glutamate-meso-2,6-diaminoheptanedioate [extracellular space] <-> L-alanine-D-glutamate-meso-2,6-diaminoheptanedioate [periplasm]
   Genes: phoE [b0241] or ompF [b0929] or ompN [b1377] or ompC [b2215]

15. 3UMP transport via diffusion (extracellular to periplasm)
   3'-UMP [extracellular space] <-> 3'-UMP [periplasm]
   Genes: phoE [b0241] or ompF [b0929] or ompN [b1377] or ompC [b2215]

16. 4-hydroxyphenylacetaldehyde transport via diffusion (extracellular to periplasm)
   4-Hydroxyphenylacetaldehyde [extracellular space] <-> 4-Hydroxyphenylacetaldehyde [periplasm]
   Genes: phoE [b0241] or ompF [b0929] or ompN [b1377] or ompC [b2215]

17. LalaDgluMdapDala (pentapeptide) transport via diffusion (extracellular to periplasm)
   L-alanine-D-glutamate-meso-2,6-diaminoheptanedioate-D-alanine [extracellular space] <-> L-alanine-D-glutamate-meso-2,6-diaminoheptanedioate-D-alanine [periplasm]
   Genes: phoE [b0241] or ompF [b0929] or ompN [b1377] or ompC [b2215]

18. 5-Dehydro-D-gluconate transport via diffusion (extracellular to periplasm)
   5-Dehydro-D-gluconate [extracellular space] <-> 5-Dehydro-D-gluconate [periplasm]
   Genes: phoE [b0241] or ompF [b0929] or ompC [b2215] or ompN [b1377]

19. 5-Methylthio-D-ribose transport via proton diffusion (extracellular to periplasm)
   5-Methylthio-D-ribose [extracellular space] <-> 5-Methylthio-D-ribose [periplasm]
   Genes: ompN [b1377] or ompF [b0929] or ompC [b2215] or phoE [b0241]

20. 4-aminobutyrate transport via diffusion (extracellular to periplasm)
   4-Aminobutanoate [extracellular space] <-> 4-Aminobutanoate [periplasm]
   Genes: phoE [b0241] or ompF [b0929] or ompN [b1377] or ompC [b2215]

21. Acetoacetate transport via diffusion (extracellular to periplasm)
   Acetoacetate [extracellular space] <-> Acetoacetate [periplasm]
   Genes: phoE [b0241] or ompF [b0929] or ompN [b1377] or ompC [b2215]

22. Acetaldehyde transport via diffusion (extracellular to periplasm)
   Acetaldehyde [extracellular space] <-> Acetaldehyde [periplasm]
   Genes: phoE [b0241] or ompF [b0929] or ompN [b1377] or ompC [b2215]

23. N-acetyl-D-galactosamine 1-phosphate transport via diffusion (extracellular to periplasm)
   N-Acetyl-D-galactosamine 1-phosphate [extracellular space] <-> N-Acetyl-D-galactosamine 1-phosphate [periplasm]
   Genes: phoE [b0241] or ompF [b0929] or ompN [b1377] or ompC [b2215]

24. N-acetyl-D-galactosamine transport via diffusion (extracellular to periplasm)
   N-Acetyl-D-galactosamine [extracellular space] <-> N-Acetyl-D-galactosamine [periplasm]
   Genes: phoE [b0241] or ompF [b0929] or ompN [b1377] or ompC [b2215]

25. N-acetyl-D-glucosamine 1-phosphate transport via diffusion (extracellular to periplasm)
   N-Acetyl-D-glucosamine 1-phosphate [extracellular space] <-> N-Acetyl-D-glucosamine 1-phosphate [periplasm]
   Genes: phoE [b0241] or ompF [b0929] or ompN [b1377] or ompC [b2215]

26. N-Acetyl-D-glucosamine transport via diffusion (extracellular to periplasm)
   N-Acetyl-D-glucosamine [extracellular space] <-> N-Acetyl-D-glucosamine [periplasm]
   Genes: phoE [b0241] or ompF [b0929] or ompN [b1377] or ompC [b2215]

27. N-acetyl-D-mannosamine transport via diffusion (extracellular to periplasm)
   N-Acetyl-D-mannosamine [extracellular space] <-> N-Acetyl-D-mannosamine [periplasm]
   Genes: phoE [b0241] or ompF [b0929] or ompN [b1377] or ompC [b2215]

28. N-acetylmuramate transport via diffusion (extracellular to periplasm)
   N-Acetylmuramate [extracellular space] -> N-Acetylmuramate [periplasm]
   Genes: phoE [b0241] or ompF [b0929] or ompN [b1377] or ompC [b2215]

29. O-Acetyl-L-serine transport via diffusion (extracellular to periplasm)
   O-Acetyl-L-serine [extracellular space] <-> O-Acetyl-L-serine [periplasm]
   Genes: ompN [b1377] or ompC [b2215] or phoE [b0241] or ompF [b0929]

30. Acetate transport via diffusion (extracellular to periplasm)
   Acetate [extracellular space] <-> Acetate [periplasm]
   Genes: phoE [b0241] or ompF [b0929] or ompN [b1377] or ompC [b2215]

31. Adenine transport via diffusion (extracellular to periplasm)
   Adenine [extracellular space] <-> Adenine [periplasm]
   Genes: phoE [b0241] or ompF [b0929] or ompN [b1377] or ompC [b2215]

32. Agmatine transport via diffusion (extracellular to periplasm)
   Agmatine [extracellular space] <-> Agmatine [periplasm]
   Genes: phoE [b0241] or ompF [b0929] or ompN [b1377] or ompC [b2215]

33. Alpha-ketoglutarate transport via diffusion (extracellular to periplasm)
   2-Oxoglutarate [extracellular space] <-> 2-Oxoglutarate [periplasm]
   Genes: phoE [b0241] or ompF [b0929] or ompN [b1377] or ompC [b2215]

34. D-alanyl-D-alanine (DalaDala) transport via diffusion (extracellular to periplasm)
   D-Alanyl-D-alanine [extracellular space] <-> D-Alanyl-D-alanine [periplasm]
   Genes: phoE [b0241] or ompF [b0929] or ompN [b1377] or ompC [b2215]

35. L-alanine transport via diffusion (extracellular to periplasm)
   L-Alanine [extracellular space] <-> L-Alanine [periplasm]
   Genes: phoE [b0241] or ompF [b0929] or ompN [b1377] or ompC [b2215]

36. Allantoin transport via diffusion (extracellular to periplasm)
   Allantoin [extracellular space] <-> Allantoin [periplasm]
   Genes: phoE [b0241] or ompF [b0929] or ompN [b1377] or ompC [b2215]

37. Allose transport via diffusion (extracellular to periplasm)
   D-Allose [extracellular space] <-> D-Allose [periplasm]
   Genes: phoE [b0241] or ompF [b0929] or ompN [b1377] or ompC [b2215]

38. AMP transport via diffusion (extracellular to periplasm)
   AMP [extracellular space] <-> AMP [periplasm]
   Genes: ompC [b2215] or ompF [b0929] or ompN [b1377] or phoE [b0241]

39. GlcNAc-anhMurNAc transport via diffusion (extracellular to periplasm)
   N-Acetyl-D-glucosamine(anhydrous)N-Acetylmuramic acid [extracellular space] <-> N-Acetyl-D-glucosamine(anhydrous)N-Acetylmuramic acid [periplasm]
   Genes: phoE [b0241] or ompF [b0929] or ompN [b1377] or ompC [b2215]

40. Arbutin transport via diffusion (extracellular to periplasm)
   Arbutin [extracellular space] -> Arbutin [periplasm]
   Genes: ompC [b2215] or ompN [b1377] or phoE [b0241] or ompF [b0929]

41. L-arabinose transport via diffusion (extracellular to periplasm)
   L-Arabinose [extracellular space] <-> L-Arabinose [periplasm]
   Genes: phoE [b0241] or ompF [b0929] or ompN [b1377] or ompC [b2215]

42. L-arginine transport via diffusion (extracellular to periplasm)
   L-Arginine [extracellular space] <-> L-Arginine [periplasm]
   Genes: phoE [b0241] or ompF [b0929] or ompN [b1377] or ompC [b2215]

43. L-ascorbate transport via diffusion (extracellular to periplasm)
   L-Ascorbate [extracellular space] <-> L-Ascorbate [periplasm]
   Genes: phoE [b0241] or ompF [b0929] or ompN [b1377] or ompC [b2215]

44. L-asparagine transport via diffusion (extracellular to periplasm)
   L-Asparagine [extracellular space] <-> L-Asparagine [periplasm]
   Genes: phoE [b0241] or ompF [b0929] or ompN [b1377] or ompC [b2215]

45. Arsenite transport via diffusion (extracellular to periplasm)
   Arsenite [extracellular space] <-> Arsenite [periplasm]
   Genes: phoE [b0241] or ompF [b0929] or ompN [b1377] or ompC [b2215]

46. L-aspartate transport via diffusion (extracellular to periplasm)
   L-Aspartate [extracellular space] <-> L-Aspartate [periplasm]
   Genes: phoE [b0241] or ompF [b0929] or ompN [b1377] or ompC [b2215]

47. Beta-alanine transport via diffusion (extracellular to periplasm)
   Beta-Alanine [extracellular space] <-> Beta-Alanine [periplasm]
   Genes: phoE [b0241] or ompF [b0929] or ompN [b1377] or ompC [b2215]

48. Biotin transport via diffusion (extracellular to periplasm)
   Biotin [extracellular space] <-> Biotin [periplasm]
   Genes: ompC [b2215] or ompN [b1377] or phoE [b0241] or ompF [b0929]

49. Butanesulfonate transport via diffusion (extracellular to periplasm)
   Butanesulfonate [extracellular space] <-> Butanesulfonate [periplasm]
   Genes: phoE [b0241] or ompF [b0929] or ompN [b1377] or ompC [b2215]

50. Butyrate transport via diffusion (extracellular to periplasm)
   Butyrate (n-C4:0) [extracellular space] <-> Butyrate (n-C4:0) [periplasm]
   Genes: phoE [b0241] or ompF [b0929] or ompN [b1377] or ompC [b2215]

51. Calcium (Ca+2) transport via diffusion (extracellular to periplasm), EC 3.6.3.8
   Calcium [extracellular space] <-> Calcium [periplasm]
   Genes: phoE [b0241] or ompF [b0929] or ompN [b1377] or ompC [b2215]

52. Cadmium (Cd+2) transport via diffusion (extracellular to periplasm)
   Cadmium [extracellular space] <-> Cadmium [periplasm]
   Genes: phoE [b0241] or ompF [b0929] or ompN [b1377] or ompC [b2215]

53. L-Cysteinylglycine transport via diffusion (extracellular to periplasm)
   Cys-Gly [extracellular space] <-> Cys-Gly [periplasm]
   Genes: phoE [b0241] or ompF [b0929] or ompN [b1377] or ompC [b2215]

54. Choline transport via diffusion (extracellular to periplasm)
   Choline [extracellular space] <-> Choline [periplasm]
   Genes: phoE [b0241] or ompF [b0929] or ompN [b1377] or ompC [b2215]

55. Chitobiose transport via diffusion (extracellular to periplasm)
   N,N'-diacetylchitobiose [extracellular space] <-> N,N'-diacetylchitobiose [periplasm]
   Genes: ompC [b2215] or ompF [b0929] or ompN [b1377] or phoE [b0241]

56. Citrate transport via diffusion (extracellular to periplasm)
   Citrate [extracellular space] <-> Citrate [periplasm]
   Genes: phoE [b0241] or ompF [b0929] or ompN [b1377] or ompC [b2215]

57. Chloride (Cl-1) transport via diffusion (extracellular to periplasm)
   Chloride [extracellular space] <-> Chloride [periplasm]
   Genes: phoE [b0241] or ompF [b0929] or ompN [b1377] or ompC [b2215]

58. CMP transport via diffusion (extracellular to periplasm)
   CMP [extracellular space] <-> CMP [periplasm]
   Genes: phoE [b0241] or ompF [b0929] or ompN [b1377] or ompC [b2215]

59. Chloramphenicol transport via diffusion (extracellular to periplasm)
   Chloramphenicol [extracellular space] <-> Chloramphenicol [periplasm]
   Genes: ompN [b1377] or ompC [b2215] or ompF [b0929] or phoE [b0241]

60. CO2 transport via diffusion (extracellular to periplasm)
   CO2 [extracellular space] <-> CO2 [periplasm]
   Genes: phoE [b0241] or ompF [b0929] or ompN [b1377] or ompC [b2215]

61. Cobalt (Co+2) transport via diffusion (extracellular to periplasm)
   Co2+ [extracellular space] <-> Co2+ [periplasm]
   Genes: phoE [b0241] or ompF [b0929] or ompN [b1377] or ompC [b2215]

62. D-carnitine transport via diffusion (extracellular to periplasm)
   D-Carnitine [extracellular space] <-> D-Carnitine [periplasm]
   Genes: ompN [b1377] or ompC [b2215] or ompF [b0929] or phoE [b0241]

63. L-carnitine transport via diffusion (extracellular to periplasm)
   L-Carnitine [extracellular space] <-> L-Carnitine [periplasm]
   Genes: phoE [b0241] or ompF [b0929] or ompN [b1377] or ompC [b2215]

64. Cytosine transport via diffusion (extracellular to periplasm)
   Cytosine [extracellular space] <-> Cytosine [periplasm]
   Genes: phoE [b0241] or ompF [b0929] or ompN [b1377] or ompC [b2215]

65. Copper (Cu+2) transport via diffusion (extracellular to periplasm)
   Cu2+ [extracellular space] <-> Cu2+ [periplasm]
   Genes: ompC [b2215] or phoE [b0241] or ompF [b0929] or ompN [b1377]

66. Copper (Cu+1) transport via diffusion (extracellular to periplasm)
   Cu+ [extracellular space] <-> Cu+ [periplasm]
   Genes: phoE [b0241] or ompF [b0929] or ompN [b1377] or ompC [b2215]

67. Cyanide transport via diffusion (extracellular to periplasm)
   Hydrogen cyanide [extracellular space] <-> Hydrogen cyanide [periplasm]
   Genes: phoE [b0241] or ompF [b0929] or ompN [b1377] or ompC [b2215]

68. Cyanate transport via diffusion (extracellular to periplasm)
   Cyanate [extracellular space] <-> Cyanate [periplasm]
   Genes: phoE [b0241] or ompF [b0929] or ompN [b1377] or ompC [b2215]

69. D-cysteine transport via diffusion (extracellular to periplasm)
   D-Cysteine [extracellular space] <-> D-Cysteine [periplasm]
   Genes: phoE [b0241] or ompF [b0929] or ompN [b1377] or ompC [b2215]

70. L-cysteine transport via diffusion (extracellular to periplasm)
   L-Cysteine [extracellular space] <-> L-Cysteine [periplasm]
   Genes: phoE [b0241] or ompF [b0929] or ompN [b1377] or ompC [b2215]

71. Cytidine transport via diffusion (extracellular to periplasm)
   Cytidine [extracellular space] <-> Cytidine [periplasm]
   Genes: phoE [b0241] or ompF [b0929] or ompN [b1377] or ompC [b2215]

72. D-lactate transport via diffusion (extracellular to periplasm)
   D-Lactate [extracellular space] <-> D-Lactate [periplasm]
   Genes: phoE [b0241] or ompF [b0929] or ompN [b1377] or ompC [b2215]

73. D-Alanine transport via diffusion (extracellular to periplasm)
   D-Alanine [extracellular space] <-> D-Alanine [periplasm]
   Genes: phoE [b0241] or ompF [b0929] or ompN [b1377] or ompC [b2215]

74. DAMP transport via diffusion (extracellular to periplasm)
   DAMP [extracellular space] <-> DAMP [periplasm]
   Genes: phoE [b0241] or ompF [b0929] or ompN [b1377] or ompC [b2215]

75. 1,5-Diaminopentane transport via diffusion (extracellular to periplasm)
   1,5-Diaminopentane [extracellular space] <-> 1,5-Diaminopentane [periplasm]
   Genes: phoE [b0241] or ompF [b0929] or ompN [b1377] or ompC [b2215]

76. Decanoate transport via diffusion (extracellular to periplasm)
   Decanoate (n-C10:0) [extracellular space] <-> Decanoate (n-C10:0) [periplasm]
   Genes: phoE [b0241] or ompF [b0929] or ompN [b1377] or ompC [b2215]

77. DCMP transport via diffusion (extracellular to periplasm)
   DCMP [extracellular space] <-> DCMP [periplasm]
   Genes: phoE [b0241] or ompF [b0929] or ompN [b1377] or ompC [b2215]

78. 2-dehydro-3-deoxy-D-gluconate transport via diffusion (extracellular to periplasm)
   2-Dehydro-3-deoxy-D-gluconate [extracellular space] <-> 2-Dehydro-3-deoxy-D-gluconate [periplasm]
   Genes: ompF [b0929] or ompN [b1377] or ompC [b2215] or phoE [b0241]

79. DGMP transport via diffusion (extracellular to periplasm)
   DGMP [extracellular space] <-> DGMP [periplasm]
   Genes: phoE [b0241] or ompF [b0929] or ompN [b1377] or ompC [b2215]

80. Deoxyguanosine transport via diffusion (extracellular to periplasm)
   Deoxyguanosine [extracellular space] <-> Deoxyguanosine [periplasm]
   Genes: phoE [b0241] or ompF [b0929] or ompN [b1377] or ompC [b2215]

81. Dihydroxyacetone transport via diffusion (extracellular to periplasm)
   Dihydroxyacetone [extracellular space] <-> Dihydroxyacetone [periplasm]
   Genes: phoE [b0241] or ompF [b0929] or ompN [b1377] or ompC [b2215]

82. DIMP transport via diffusion (extracellular to periplasm)
   DIMP [extracellular space] <-> DIMP [periplasm]
   Genes: phoE [b0241] or ompF [b0929] or ompN [b1377] or ompC [b2215]

83. Deoxyinosine transport via diffusion (extracellular to periplasm)
   Deoxyinosine [extracellular space] <-> Deoxyinosine [periplasm]
   Genes: phoE [b0241] or ompF [b0929] or ompN [b1377] or ompC [b2215]

84. Dimethyl sulfoxide transport via diffusion (extracellular to periplasm)
   Dimethyl sulfoxide [extracellular space] <-> Dimethyl sulfoxide [periplasm]
   Genes: phoE [b0241] or ompF [b0929] or ompN [b1377] or ompC [b2215]

85. Dimethyl sulfide transport via diffusion (extracellular to periplasm)
   Dimethyl sulfide [extracellular space] <-> Dimethyl sulfide [periplasm]
   Genes: phoE [b0241] or ompF [b0929] or ompN [b1377] or ompC [b2215]

86. Dopamine transport via diffusion (extracellular to periplasm)
   Dopamine [extracellular space] <-> Dopamine [periplasm]
   Genes: phoE [b0241] or ompF [b0929] or ompN [b1377] or ompC [b2215]

87. Doxorubicin transport via diffusion (extracellular to periplasm)
   Doxorubicin [extracellular space] <-> Doxorubicin [periplasm]
   Genes: ompN [b1377] or ompC [b2215] or ompF [b0929] or phoE [b0241]

88. D-serine transport via diffusion (extracellular to periplasm)
   D-Serine [extracellular space] <-> D-Serine [periplasm]
   Genes: phoE [b0241] or ompF [b0929] or ompN [b1377] or ompC [b2215]

89. DTMP transport via diffusion (extracellular to periplasm)
   DTMP [extracellular space] <-> DTMP [periplasm]
   Genes: phoE [b0241] or ompF [b0929] or ompN [b1377] or ompC [b2215]

90. DUMP transport via diffusion (extracellular to periplasm)
   DUMP [extracellular space] <-> DUMP [periplasm]
   Genes: phoE [b0241] or ompF [b0929] or ompN [b1377] or ompC [b2215]

91. Ethanolamine transport via diffusion (extracellular)
   Ethanolamine [extracellular space] <-> Ethanolamine [periplasm]
   Genes: phoE [b0241] or ompF [b0929] or ompN [b1377] or ompC [b2215]

92. Ethanesulfonate transport via diffusion (extracellular to periplasm)
   Ethanesulfonate [extracellular space] <-> Ethanesulfonate [periplasm]
   Genes: phoE [b0241] or ompF [b0929] or ompN [b1377] or ompC [b2215]

93. Ethanol transport via diffusion (extracellular to periplasm)
   Ethanol [extracellular space] <-> Ethanol [periplasm]
   Genes: phoE [b0241] or ompF [b0929] or ompN [b1377] or ompC [b2215]

94. Fructose 6-phosphate transport via diffusion (extracellular to periplasm)
   D-Fructose 6-phosphate [extracellular space] <-> D-Fructose 6-phosphate [periplasm]
   Genes: phoE [b0241] or ompF [b0929] or ompN [b1377] or ompC [b2215]

95. Formaldehyde transport via diffusion (extracellular to periplasm)
   Formaldehyde [extracellular space] <-> Formaldehyde [periplasm]
   Genes: phoE [b0241] or ompF [b0929] or ompN [b1377] or ompC [b2215]

96. Iron (II) transport via diffusion (extracellular to periplasm)
   Fe2+ [extracellular space] <-> Fe2+ [periplasm]
   Genes: phoE [b0241] or ompF [b0929] or ompN [b1377] or ompC [b2215]

97. Iron (III) transport via diffusion (extracellular to periplasm)
   Fe3+ [extracellular space] <-> Fe3+ [periplasm]
   Genes: phoE [b0241] or ompF [b0929] or ompN [b1377] or ompC [b2215]

98. Formate transport via diffusion (extracellular to periplasm)
   Formate [extracellular space] <-> Formate [periplasm]
   Genes: phoE [b0241] or ompF [b0929] or ompN [b1377] or ompC [b2215]

99. Fructoselysine transporter via diffusion (extracellular)
   Fructoselysine [extracellular space] <-> Fructoselysine [periplasm]
   Genes: phoE [b0241] or ompF [b0929] or ompN [b1377] or ompC [b2215]

100. D-fructuronate transport via diffusion (extracellular)
   D-Fructuronate [extracellular space] <-> D-Fructuronate [periplasm]
   Genes: phoE [b0241] or ompF [b0929] or ompN [b1377] or ompC [b2215]

101. D-fructose transport via diffusion (extracellular to periplasm)
   D-Fructose [extracellular space] <-> D-Fructose [periplasm]
   Genes: phoE [b0241] or ompF [b0929] or ompN [b1377] or ompC [b2215]

102. L-fucose transport via diffusion (extracellular to periplasm)
   L-Fucose [extracellular space] <-> L-Fucose [periplasm]
   Genes: phoE [b0241] or ompF [b0929] or ompN [b1377] or ompC [b2215]

103. Fumarate transport via diffusion (extracellular to periplasm)
   Fumarate [extracellular space] <-> Fumarate [periplasm]
   Genes: phoE [b0241] or ompF [b0929] or ompN [b1377] or ompC [b2215]

104. Fusidic acid transport via diffusion (extracellular to periplasm)
   Fusidic acid [extracellular space] <-> Fusidic acid [periplasm]
   Genes: ompN [b1377] or ompC [b2215] or ompF [b0929] or phoE [b0241]

105. D-glucose 1-phosphate transport via diffusion
   D-Glucose 1-phosphate [extracellular space] <-> D-Glucose 1-phosphate [periplasm]
   Genes: phoE [b0241] or ompF [b0929] or ompN [b1377] or ompC [b2215]

106. Glycero-3-phosphocholine transport via diffusion (extracellular to periplasm)
   Sn-Glycero-3-phosphocholine [extracellular space] <-> Sn-Glycero-3-phosphocholine [periplasm]
   Genes: phoE [b0241] or ompF [b0929] or ompN [b1377] or ompC [b2215]

107. Glycero-3-phosphoethanolamine transport via diffusion (extracellular to periplasm)
   Sn-Glycero-3-phosphoethanolamine [extracellular space] <-> Sn-Glycero-3-phosphoethanolamine [periplasm]
   Genes: ompF [b0929] or ompN [b1377] or ompC [b2215] or phoE [b0241]

108. Glycerophoglycerol transport via diffusion (extracellular to periplasm)
   Glycerophosphoglycerol [extracellular space] <-> Glycerophosphoglycerol [periplasm]
   Genes: phoE [b0241] or ompF [b0929] or ompN [b1377] or ompC [b2215]

109. Glycero-3-phospho-1-inositol transport via diffusion (extracellular to periplasm)
   Sn-Glycero-3-phospho-1-inositol [extracellular space] <-> Sn-Glycero-3-phospho-1-inositol [periplasm]
   Genes: phoE [b0241] or ompF [b0929] or ompN [b1377] or ompC [b2215]

110. Glycerophosphserine transport via diffusion (extracellular to periplasm)
   Glycerophosphoserine [extracellular space] <-> Glycerophosphoserine [periplasm]
   Genes: phoE [b0241] or ompF [b0929] or ompN [b1377] or ompC [b2215]

111. Glucose 6-phosphate transport via diffusion (extracellular to periplasm)
   D-Glucose 6-phosphate [extracellular space] <-> D-Glucose 6-phosphate [periplasm]
   Genes: phoE [b0241] or ompF [b0929] or ompN [b1377] or ompC [b2215]

112. D-galactose 1-phosphate transport via diffusion (extracellular to periplasm)
   Alpha-D-Galactose 1-phosphate [extracellular space] <-> Alpha-D-Galactose 1-phosphate [periplasm]
   Genes: phoE [b0241] or ompF [b0929] or ompN [b1377] or ompC [b2215]

113. Beta D-galactose transport via diffusion (extracellular to periplasm)
   Beta D-Galactose [extracellular space] <-> Beta D-Galactose [periplasm]
   Genes: phoE [b0241] or ompF [b0929] or ompN [b1377] or ompC [b2215]

114. L-galactonate transport via diffusion (extracellular to periplasm)
   L-Galactonate [extracellular space] <-> L-Galactonate [periplasm]
   Genes: ompC [b2215] or ompN [b1377] or ompF [b0929] or phoE [b0241]

115. D-galactonate transport via diffusion (extracellular to periplasm)
   D-Galactonate [extracellular space] <-> D-Galactonate [periplasm]
   Genes: phoE [b0241] or ompF [b0929] or ompN [b1377] or ompC [b2215]

116. D-galactarte transport via diffusion (extracellular to periplasm)
   D-Galactarate [extracellular space] <-> D-Galactarate [periplasm]
   Genes: phoE [b0241] or ompF [b0929] or ompN [b1377] or ompC [b2215]

117. Galactitol transport via diffusion (extracellular to periplasm)
   Galactitol [extracellular space] <-> Galactitol [periplasm]
   Genes: phoE [b0241] or ompF [b0929] or ompN [b1377] or ompC [b2215]

118. D-galacturonate transport via diffusion (extracellular to periplasm)
   D-Galacturonate [extracellular space] <-> D-Galacturonate [periplasm]
   Genes: phoE [b0241] or ompF [b0929] or ompN [b1377] or ompC [b2215]

119. D-galactose transport via diffusion (extracellular to periplasm)
   D-Galactose [extracellular space] <-> D-Galactose [periplasm]
   Genes: phoE [b0241] or ompF [b0929] or ompN [b1377] or ompC [b2215]

120. D-glucosamine 6-phosphate transport via diffusion (extracellular to periplasm)
   D-Glucosamine 6-phosphate [extracellular space] <-> D-Glucosamine 6-phosphate [periplasm]
   Genes: phoE [b0241] or ompF [b0929] or ompN [b1377] or ompC [b2215]

121. D-glucosamine transport via diffusion (extracellular to periplasm)
   D-Glucosamine [extracellular space] <-> D-Glucosamine [periplasm]
   Genes: phoE [b0241] or ompF [b0929] or ompN [b1377] or ompC [b2215]

122. Gamma-butyrobetaine transport via diffusion (extracellular to periplasm)
   Gamma-butyrobetaine [extracellular space] <-> Gamma-butyrobetaine [periplasm]
   Genes: phoE [b0241] or ompF [b0929] or ompN [b1377] or ompC [b2215]

123. GDP transport via diffusion (extracellular to periplasm)
   GDP [extracellular space] <-> GDP [periplasm]
   Genes: ompN [b1377] or ompC [b2215] or ompF [b0929] or phoE [b0241]

124. D-gluconate transport via diffusion (extracellular to periplasm)
   D-Gluconate [extracellular space] <-> D-Gluconate [periplasm]
   Genes: phoE [b0241] or ompF [b0929] or ompN [b1377] or ompC [b2215]

125. D-glucarate transport via diffusion (extracellular to periplasm)
   D-Glucarate [extracellular space] <-> D-Glucarate [periplasm]
   Genes: phoE [b0241] or ompF [b0929] or ompN [b1377] or ompC [b2215]

126. D-glucuronate 1-phosphate transport via diffusion (extracellular to periplasm)
   D-Glucuronate 1-phosphate [extracellular space] <-> D-Glucuronate 1-phosphate [periplasm]
   Genes: phoE [b0241] or ompF [b0929] or ompN [b1377] or ompC [b2215]

127. D-glucuronat transport via diffusion (extracellular to periplasm)
   D-Glucuronate [extracellular space] <-> D-Glucuronate [periplasm]
   Genes: phoE [b0241] or ompF [b0929] or ompN [b1377] or ompC [b2215]

128. Glucose transport via diffusion (extracellular to periplasm)
   D-Glucose [extracellular space] <-> D-Glucose [periplasm]
   Genes: phoE [b0241] or ompF [b0929] or ompN [b1377] or ompC [b2215]

129. L-glutamine transport via diffusion (extracellular to periplasm)
   L-Glutamine [extracellular space] <-> L-Glutamine [periplasm]
   Genes: phoE [b0241] or ompF [b0929] or ompN [b1377] or ompC [b2215]

130. L-glutamate transport via diffusion (extracellular to periplasm)
   L-Glutamate [extracellular space] <-> L-Glutamate [periplasm]
   Genes: phoE [b0241] or ompF [b0929] or ompN [b1377] or ompC [b2215]

131. Glyceraldehyde transport via diffusion (extracellular to periplasm)
   D-Glyceraldehyde [extracellular space] <-> D-Glyceraldehyde [periplasm]
   Genes: phoE [b0241] or ompF [b0929] or ompN [b1377] or ompC [b2215]

132. Glycine betaine transport via diffusion (extracellular to periplasm)
   Glycine betaine [extracellular space] <-> Glycine betaine [periplasm]
   Genes: phoE [b0241] or ompF [b0929] or ompN [b1377] or ompC [b2215]

133. Glycerol-2-phosphate transport via diffusion (extracellular to periplasm)
   Glycerol 2-phosphate [extracellular space] <-> Glycerol 2-phosphate [periplasm]
   Genes: ompC [b2215] or phoE [b0241] or ompF [b0929] or ompN [b1377]